A KEGG organism pathway
Organism: Methanosarcina mazei S-6 (Prokaryotes > Archaea > Methanobacteriota > Methanosarcina)
The steps and any description are KEGG's general ones. This genome's genes are matched to them by orthology.

[Reaction sequence 1]
Step 1: Sirohydrochlorin => Nickel-sirohydrochlorin. Sirohydrochlorin + Nickel(2+) <=> Nickel-sirohydrochlorin + 2 H+ (R11626, EC 4.99.1.11). Catalysed by sirohydrochlorin cobalto/nickelchelatase: MSMAS_0789.
Step 2: Nickel-sirohydrochlorin => Nickel-sirohydrochlorin a,c-diamide. Nickel-sirohydrochlorin + 2 ATP + 2 L-Glutamine + 2 H2O <=> Nickel-sirohydrochlorin a,c-diamide + 2 ADP + 2 L-Glutamate + 2 Orthophosphate (R11627, EC 6.3.5.12). Catalysed by Ni-sirohydrochlorin a,c-diamide synthase: MSMAS_0793.
Step 3: Nickel-sirohydrochlorin a,c-diamide => 15,17(3)-Seco-F430-17(3)-acid. ATP + Nickel-sirohydrochlorin a,c-diamide + 3 Reduced acceptor + H2O <=> ADP + Orthophosphate + 15,17(3)-Seco-F430-17(3)-acid + 3 Acceptor (R11628, EC 6.3.3.7). Catalysed by Ni-sirohydrochlorin a,c-diamide reductive cyclase subunit CfbC: MSMAS_0792; Ni-sirohydrochlorin a,c-diamide reductive cyclase subunit CfbD: MSMAS_0791.
Step 4: 15,17(3)-Seco-F430-17(3)-acid => Coenzyme F430. 15,17(3)-Seco-F430-17(3)-acid + ATP <=> Coenzyme F430 + ADP + Orthophosphate (R11629, EC 6.4.1.9). Catalysed by coenzyme F430 synthetase: MSMAS_0790.

[Reaction sequence 2]
Step 1: Siroheme => 12,18-Didecarboxysiroheme. Siroheme <=> 12,18-Didecarboxysiroheme + 2 CO2 (R12000, EC 4.1.1.111). Catalysed by siroheme decarboxylase: MSMAS_2940, MSMAS_2941, MSMAS_2947, MSMAS_2948.
Step 2: 12,18-Didecarboxysiroheme <=> Fe-coproporphyrin III (R12001). Catalysed by Fe-coproporphyrin III synthase: MSMAS_0991.
Step 3: Fe-coproporphyrin III => Heme. Fe-coproporphyrin III + 2 S-Adenosyl-L-methionine <=> Heme + 2 CO2 + 2 5'-Deoxyadenosine + 2 L-Methionine (R12002, EC 1.3.98.6). Catalysed by AdoMet-dependent heme synthase: MSMAS_2942, MSMAS_2949.

[Reaction sequence 3 (genes listed for only part of it)]
Step 1: Uroporphyrinogen III => Precorrin 2. 2 S-Adenosyl-L-methionine + Uroporphyrinogen III <=> 2 S-Adenosyl-L-homocysteine + Precorrin 2 (R03194, EC 2.1.1.107). Catalysed by uroporphyrin-III C-methyltransferase: MSMAS_0993.
Step 2: Precorrin 2 => Sirohydrochlorin. Precorrin 2 + NAD+ <=> Sirohydrochlorin + NADH + H+ (R03947, EC 1.3.1.76). Catalysed by precorrin-2 dehydrogenase: MSMAS_2939.
Step 3: Sirohydrochlorin => Cobalt-sirohydrochlorin. Sirohydrochlorin + Cobalt ion <=> Cobalt-sirohydrochlorin + 2 H+ (R05807, EC 4.99.1.3). Catalysed by sirohydrochlorin cobalto/nickelchelatase: MSMAS_0789.
Step 4: Cobalt-sirohydrochlorin => Cobalt-factor III. Cobalt-sirohydrochlorin + S-Adenosyl-L-methionine <=> Cobalt-factor III + S-Adenosyl-L-homocysteine (R05808, EC 2.1.1.151). Catalysed by precorrin-2/cobalt-factor-2 C20-methyltransferase: MSMAS_0301.
Step 5: Cobalt-factor III => Cobalt-precorrin 4. S-Adenosyl-L-methionine + Cobalt-factor III + Reduced acceptor <=> S-Adenosyl-L-homocysteine + Cobalt-precorrin 4 + Acceptor (R11580, EC 2.1.1.272). Catalysed by precorrin-3B C17-methyltransferase / cobalt-factor III methyltransferase: MSMAS_0305.
Step 6: Cobalt-precorrin 4 => Cobalt-precorrin 5A. Cobalt-precorrin 4 + S-Adenosyl-L-methionine <=> Cobalt-precorrin 5A + S-Adenosyl-L-homocysteine (R05810, EC 2.1.1.271). Catalysed by precorrin-4/cobalt-precorrin-4 C11-methyltransferase: MSMAS_0302.
Step 7: Cobalt-precorrin 5A => Cobalt-precorrin 5B. Cobalt-precorrin 5A + H2O <=> Cobalt-precorrin 5B + Acetaldehyde (R07772, EC 3.7.1.12). Catalysed by cobalt-precorrin 5A hydrolase: MSMAS_0303, MSMAS_0304.
Step 8: Cobalt-precorrin 5B => Cobalt-precorrin 6. Cobalt-precorrin 5B + S-Adenosyl-L-methionine <=> Cobalt-precorrin 6 + S-Adenosyl-L-homocysteine (R07773, EC 2.1.1.195). Catalysed by cobalt-precorrin-5B (C1)-methyltransferase: MSMAS_2992.
Step 9: Cobalt-precorrin 6 => Cobalt-dihydro-precorrin 6. Reaction R05812. No gene is listed for this step.
Step 10: Cobalt-dihydro-precorrin 6 => Cobalt-precorrin 7. Cobalt-dihydro-precorrin 6 + S-Adenosyl-L-methionine <=> Cobalt-precorrin 7 + S-Adenosyl-L-homocysteine + CO2 (R07774, EC 2.1.1.196). Catalysed by cobalt-precorrin-6B (C15)-methyltransferase: MSMAS_0300.
Step 11: Cobalt-precorrin 7 => Cobalt-precorrin 8. Cobalt-precorrin 7 + S-Adenosyl-L-methionine <=> Cobalt-precorrin 8 + S-Adenosyl-L-homocysteine (R07775, EC 2.1.1.289). Catalysed by cobalt-precorrin-7 (C5)-methyltransferase: MSMAS_2993.
Step 12: Cobalt-precorrin 8 <=> Cobyrinate (R05814, EC 5.4.99.60). Catalysed by precorrin-8X/cobalt-precorrin-8 methylmutase: MSMAS_0306.
Step 13: Cobyrinate => Cob(II)yrinate a,c diamide. Cobyrinate + 2 L-Glutamine + 2 ATP + 2 H2O <=> Cob(II)yrinate a,c diamide + 2 L-Glutamate + 2 ADP + 2 Orthophosphate (R05815, EC 6.3.5.11). Catalysed by cobyrinic acid a,c-diamide synthase: MSMAS_3268.

[Reaction sequence 4 (genes listed for only part of it)]
Step 1: L-Glutamate => L-Glutamyl-tRNA(Glu). tRNA(Glu) + L-Glutamate + ATP <=> L-Glutamyl-tRNA(Glu) + Diphosphate + AMP (R05578, EC 6.1.1.17). Catalysed by glutamyl-tRNA synthetase: MSMAS_2930.
Step 2: L-Glutamyl-tRNA(Glu) => (S)-4-Amino-5-oxopentanoate. L-Glutamyl-tRNA(Glu) + NADPH + H+ <=> (S)-4-Amino-5-oxopentanoate + tRNA(Glu) + NADP+ (R04109, EC 1.2.1.70). Catalysed by glutamyl-tRNA reductase: MSMAS_2938.
Step 3: (S)-4-Amino-5-oxopentanoate => 5-Aminolevulinate. 5-Aminolevulinate <=> (S)-4-Amino-5-oxopentanoate (R02272, EC 5.4.3.8). Catalysed by glutamate-1-semialdehyde 2,1-aminomutase: MSMAS_2936.
Step 4: 5-Aminolevulinate => Porphobilinogen. 2 5-Aminolevulinate <=> Porphobilinogen + 2 H2O (R00036, EC 4.2.1.24). Catalysed by porphobilinogen synthase: MSMAS_2937.
Step 5: Porphobilinogen => Hydroxymethylbilane. 4 Porphobilinogen + H2O <=> Hydroxymethylbilane + 4 Ammonia (R00084, EC 2.5.1.61). Catalysed by hydroxymethylbilane synthase: MSMAS_2935.
Step 6: Hydroxymethylbilane => Uroporphyrinogen III. Hydroxymethylbilane <=> Uroporphyrinogen III + H2O (R03165, EC 4.2.1.75). Catalysed by uroporphyrinogen-III synthase: MSMAS_0992.
Step 7: Uroporphyrinogen III => Coproporphyrinogen III. Reaction R03197. No gene is listed for this step.
Step 8: Coproporphyrinogen III => Protoporphyrinogen IX. Reaction R03220 or R06895. No gene is listed for this step.
Step 9: Protoporphyrinogen IX => Protoporphyrin. Protoporphyrinogen IX + 3 Quinone <=> Protoporphyrin + 3 Hydroquinone (R09489, EC 1.3.5.3). Catalysed by menaquinone-dependent protoporphyrinogen oxidase: MSMAS_1543.
Step 10: Protoporphyrin => Heme. Reaction R00310. No gene is listed for this step.

[Reaction sequence 5 (genes listed for only part of it)]
Step 1: Uroporphyrinogen III => Precorrin 2. Reaction R03194 (MSMAS_0993), as in step 1 of reaction sequence 3.
Step 2: Precorrin 2 => Precorrin 3A. S-Adenosyl-L-methionine + Precorrin 2 <=> S-Adenosyl-L-homocysteine + Precorrin 3A + H+ (R03948, EC 2.1.1.130). Catalysed by precorrin-2/cobalt-factor-2 C20-methyltransferase: MSMAS_0301.
Step 3: Precorrin 3A => Precorrin 3B. Reaction R05217. No gene is listed for this step.
Step 4: Precorrin 3B => Precorrin 4. S-Adenosyl-L-methionine + Precorrin 3B <=> S-Adenosyl-L-homocysteine + Precorrin 4 (R05180, EC 2.1.1.131). Catalysed by precorrin-3B C17-methyltransferase / cobalt-factor III methyltransferase: MSMAS_0305.
Step 5: Precorrin 4 => Precorrin 5. S-Adenosyl-L-methionine + Precorrin 4 <=> S-Adenosyl-L-homocysteine + Precorrin 5 (R05181, EC 2.1.1.133). Catalysed by precorrin-4/cobalt-precorrin-4 C11-methyltransferase: MSMAS_0302.
Step 6: Precorrin 5 => Precorrin 6X. Reaction R05219. No gene is listed for this step.
Step 7: Precorrin 6X => Precorrin 6Y. Reaction R05150. No gene is listed for this step.
Step 8: Precorrin 6Y => Precorrin 8X. Reaction R05149. No gene is listed for this step.
Step 9: Precorrin 8X <=> Hydrogenobyrinate (R05177, EC 5.4.99.61). Catalysed by precorrin-8X/cobalt-precorrin-8 methylmutase: MSMAS_0306.
Step 10: Hydrogenobyrinate => Hydrogenobyrinate a,c diamide. Hydrogenobyrinate + 2 L-Glutamine + 2 ATP + 2 H2O <=> Hydrogenobyrinate a,c diamide + 2 Orthophosphate + 2 L-Glutamate + 2 ADP (R05224, EC 6.3.5.9). Catalysed by cobyrinic acid a,c-diamide synthase: MSMAS_3268.
Step 11: Hydrogenobyrinate a,c diamide => Cob(II)yrinate a,c diamide. Hydrogenobyrinate a,c diamide + Cobalt ion + ATP + H2O <=> Cob(II)yrinate a,c diamide + Orthophosphate + ADP + H+ (R05227, EC 6.6.1.2). Catalysed by cobaltochelatase CobN: MSMAS_2682, MSMAS_3067, MSMAS_3068.

[Reaction sequence 6 (genes listed for only part of it)]
Step 1: Cob(II)yrinate a,c diamide => Adenosyl cobyrinate a,c diamide. 2 ATP + 2 Cob(II)yrinate a,c diamide + [Reduced NADPH---hemoprotein reductase] <=> 2 Triphosphate + 2 Adenosyl cobyrinate a,c diamide + [Oxidized NADPH---hemoprotein reductase] (R12184, EC 2.5.1.17). Catalysed by cob(I)alamin adenosyltransferase: MSMAS_1545.
Step 2: Adenosyl cobyrinate a,c diamide => Adenosyl cobyrinate hexaamide. Adenosyl cobyrinate a,c diamide + 4 L-Glutamine + 4 ATP + 4 H2O <=> Adenosyl cobyrinate hexaamide + 4 L-Glutamate + 4 Orthophosphate + 4 ADP (R05225, EC 6.3.5.10). Catalysed by adenosylcobyric acid synthase: MSMAS_1237.
Step 3: Adenosyl cobyrinate hexaamide => Adenosyl cobinamide. ATP + Adenosyl cobyrinate hexaamide + (R)-1-Aminopropan-2-ol <=> ADP + Orthophosphate + Adenosyl cobinamide (R07302, EC 6.3.1.10). Catalysed by adenosylcobinamide-phosphate synthase: MSMAS_2627.
Step 4: Adenosyl cobinamide => Adenosyl cobinamide phosphate. Reaction R05221 or R06558. No gene is listed for this step.
* Alternative to steps 3-4: Adenosyl cobyrinate hexaamide => Adenosyl cobinamide phosphate. Adenosyl cobyrinate hexaamide + D-1-Aminopropan-2-ol O-phosphate + ATP <=> Adenosyl cobinamide phosphate + ADP + Orthophosphate (R06529, EC 6.3.1.10). Catalysed by adenosylcobinamide-phosphate synthase: MSMAS_2627.
Step 5: Adenosyl cobinamide phosphate => Adenosine-GDP-cobinamide. Adenosyl cobinamide phosphate + GTP <=> Adenosine-GDP-cobinamide + Diphosphate (R05222, EC 2.7.7.62). Catalysed by adenosylcobinamide-phosphate guanylyltransferase: MSMAS_2630.
Step 6: New starting compound: Dimethylbenzimidazole => N1-(5-Phospho-alpha-D-ribosyl)-5,6-dimethylbenzimidazole. Reaction R04148. No gene is listed for this step.
Step 7: N1-(5-Phospho-alpha-D-ribosyl)-5,6-dimethylbenzimidazole => alpha-Ribazole. Reaction R04594. No gene is listed for this step.
Step 8: Adenosine-GDP-cobinamide + alpha-Ribazole => Cobamide coenzyme. Cobamide coenzyme + GMP <=> Adenosine-GDP-cobinamide + alpha-Ribazole (R05223, EC 2.7.8.26). Catalysed by adenosylcobinamide-GDP ribazoletransferase: MSMAS_2629.

[Further reactions]
* Cob(I)yrinate a,c diamide => Adenosyl cobyrinate a,c diamide. Cob(I)yrinate a,c diamide + ATP <=> Adenosyl cobyrinate a,c diamide + Triphosphate (R05220, EC 2.5.1.17). Catalysed by cob(I)alamin adenosyltransferase: MSMAS_1545.
* Protoporphyrin => Magnesium protoporphyrin. ATP + Protoporphyrin + Magnesium cation + H2O <=> ADP + Orthophosphate + Magnesium protoporphyrin + 2 H+ (R03877, EC 6.6.1.1). Catalysed by magnesium chelatase subunit D: MSMAS_2677.
* Fe2+ => Fe3+. Oxygen + 4 Fe2+ + 4 H+ <=> 4 Fe3+ + 2 H2O (R00078, EC 1.16.3.1). Catalysed by bacterioferritin: MSMAS_0033.
* Adenosyl cobinamide => Adenosyl cobyrinate hexaamide. Adenosyl cobyrinate hexaamide + (R)-1-Aminopropan-2-ol <=> Adenosyl cobinamide + H2O (R05226, EC 3.5.1.90). Catalysed by adenosylcobinamide hydrolase: MSMAS_1128.
* Cob(I)alamin => Cobamide coenzyme. ATP + Cob(I)alamin <=> Triphosphate + Cobamide coenzyme (R01492, EC 2.5.1.17). Catalysed by cob(I)alamin adenosyltransferase: MSMAS_1545.
* L-Threonine O-3-phosphate => D-1-Aminopropan-2-ol O-phosphate. L-Threonine O-3-phosphate <=> D-1-Aminopropan-2-ol O-phosphate + CO2 (R06530, EC 4.1.1.81). Catalysed by threonine-phosphate decarboxylase: MSMAS_2626.
* Cobinamide => Adenosyl cobinamide. ATP + Cobinamide <=> Triphosphate + Adenosyl cobinamide (R07268, EC 2.5.1.17). Catalysed by cob(I)alamin adenosyltransferase: MSMAS_1545.

The pathway described above: Porphyrin metabolism - Methanosarcina mazei S-6
KEGG pathway mmj00860
Class: Metabolism > Metabolism of cofactors and vitamins

[Modules complete in this genome]
* Heme biosynthesis, archaea, siroheme => heme (M00847)
* Coenzyme F430 biosynthesis, sirohydrochlorin => coenzyme F430 (M00836)
